# Vancomycin resistance - Candidatus Palibaumannia cicadellinicola BGSS
KEGG pathway bcib01502
Organism: Candidatus Palibaumannia cicadellinicola BGSS (Prokaryotes > Bacteria > other Gammaproteobacteria > Palibaumannia)
Genes are placed on KEGG's reference pathway by orthology. The organism may not use every step.
Only part of this genome's gene assignments is listed here.
Class: Human Diseases > Drug resistance: antimicrobial

Vancomycin (VCM) is a glycopeptide antibiotic agent that inhibits the synthesis of peptidolgycan in the production of bacterial cell walls. It is active in most Gram-positive bacteria and acts by binding to the D-Ala-D-Ala C-terminus of pentapeptide, thus blocking the addition of subunits to the peptidoglycan backbone. The resistance to VCM was first described among enterococci in the late 1980s in Europe. Subsequently, vancomycin-resistant enteococci (VRE) have been observed in many countries. The genes encoding resistance are carried on plasmids that can tranfer themselves from cell to cell and on tranponsons that can jump from plamids to the chromosome. Up to now, at least six resistance operon types are characterized, namely VanA, VanB, VanC, VanD, VanE and VanG. The VanA and VanB operons are detected on plasmids or in the chromosome, whereas the rest are found in the chromosome. In addition, Streptomyces, which is non-pathogenic, non-glycopeptide-producing actinomycete, also shows high-level resistance to VCM. In Streptomyces, novel genes (vanK and vanJ) are characterized with no counterparts found in the resistance clusters of pathogenic bacteria. The expression of vancomycin resistance pathway is induced by the VanS-VanR two component system, and D-Ala-D-Lac or D-Ala-D-Ser dipsipeptides are formed in place of D-Ala-D-Ala dipeptide. Thus, VCM cannot bind to pentadepsipeptide[D-Lac] or pentadepsipeptide[D-Ser]. The D-Ala-D-Lac variation shows high levels of resistance to VCM, especially in VanA type, wheras the D-Ala-D-Ser variation shows low levels of resistance. The modified pepidoglycan can interact with cross-linking enzymes (PBPs), thus cell wall is successfully formed.

Genes
- IM45_1147: Phospho-N-acetylmuramoyl-pentapeptide-transferase [K01000; EC 2.7.8.13]
- IM45_873: D-alanine--D-alanine ligase [K01921; EC 6.3.2.4]
- IM45_1148: UDP-N-acetylmuramoylalanyl-D-glutamyl-2,6-diaminopimelate--D-alanyl-D-alanine ligase [K01929; EC 6.3.2.10]
- IM45_1141: UDP-N-acetylglucosamine--N-acetylmuramyl-(pentapeptide) pyrophosphoryl-undecaprenol N-acetylglucosamine transferase [K02563; EC 2.4.1.227]
